# Flagellar assembly - Stenotrophomonas sp. MYb57
KEGG pathway stem02040
Organism: Stenotrophomonas sp. MYb57 (Prokaryotes > Bacteria > other Gammaproteobacteria > Stenotrophomonas)
Genes are placed on KEGG's reference pathway by orthology. The organism may not use every step.
Class: Cellular Processes > Cell motility

Genes:
  CLM74_10505: flagellar hook-basal body complex protein FliE [K02408]
  CLM74_10500: flagellar M-ring protein FliF [K02409]
  fliG (CLM74_10495): flagellar motor switch protein FliG [K02410]
  CLM74_10490: flagellar assembly protein FliH [K02411]
  fliI (CLM74_10485): flagellar protein export ATPase FliI [K02412; EC 7.4.2.8]
  fliJ (CLM74_10480): flagellar export protein FliJ [K02413]
  CLM74_10475: flagellar hook-length control protein FliK [K02414]
  CLM74_10470: flagellar basal body protein FliL [K02415]
  CLM74_10465: flagellar motor switch protein FliM [K02416]
  fliN (CLM74_10460): flagellar motor switch protein FliN [K02417]
  fliO (CLM74_10455): flagellar biosynthetic protein FliO [K02418]
  fliP (CLM74_10450): flagellar biosynthetic protein FliP [K02419]
  CLM74_10445: flagellar biogenesis protein [K02420]
  fliR (CLM74_10440): flagellar biosynthetic protein FliR [K02421]
  flhA (CLM74_10425): flagellar biosynthesis protein FlhA [K02400]
  flhB (CLM74_10430): flagellar biosynthesis protein FlhB [K02401]
  CLM74_10630: flagella basal body P-ring formation protein FlgA [K02386]
  flgB (CLM74_10620): flagellar basal body rod protein FlgB [K02387]
  CLM74_10615: flagellar basal body rod protein FlgC [K02388]
  flgD (CLM74_10610): flagellar basal body rod modification protein [K02389]
  CLM74_10605: flagellar hook protein FlgE [K02390]
  CLM74_10600: flagellar basal body rod protein FlgF [K02391]
  flgG (CLM74_10595): flagellar basal-body rod protein FlgG [K02392]
  CLM74_10590: flagellar basal body L-ring protein FlgH [K02393]
  CLM74_10585: flagellar biosynthesis protein FlgI [K02394]
  flgJ (CLM74_10580): flagellar assembly peptidoglycan hydrolase FlgJ [K02395]
  CLM74_10575: flagellar hook-associated protein FlgK [K02396]
  flgL (CLM74_10570): flagellar hook-associated protein 3 [K02397]
  CLM74_10555: flagellin [K02406]
  CLM74_10560: flagellin [K02406]
  CLM74_10565: flagellin [K02406]
  CLM74_10550: flagellar hook protein FliD [K02407]
  fliS (CLM74_10545): flagellar export chaperone FliS [K02422]
  motA (CLM74_02380): flagellar motor stator protein MotA [K02556]
  motC (CLM74_10390): flagellar motor protein [K02556]
  CLM74_02375: motility protein MotB [K02557]
  CLM74_10385: flagellar motor protein MotD [K02557]
  flgM (CLM74_10635): flagellar biosynthesis anti-sigma factor FlgM [K02398]
  CLM74_18800: RNA polymerase sigma factor RpoD [K03086]
  CLM74_10515: Fis family transcriptional regulator [K10941]
  CLM74_05125: RNA polymerase factor sigma-54 [K03092]
  rpoN (CLM74_10525): RNA polymerase sigma-54 factor [K03092]
  fliA (CLM74_10410): RNA polymerase sigma factor FliA [K02405]
